One subsystem of S57_minglc_871_04-11-2021 (andreas-wagner-uzh/community-assembly-2022), a genome-scale metabolic model of an organism or community that the file does not name: 8 reactions.
The model file names no subsystems; reactions are grouped by the subsystem or pathway that their identifiers have in BiGG, VMH, KEGG or MetaCyc, so a group may be only a fragment of its pathway.

reaction | equation | compartment | EC | gene rule | PMID
Chenodeoxycholate:CoA ligase (AMP-forming) | PPi + AMP + Chenodeoxycholoyl-CoA <-> ATP + CoA + Chenodeoxycholate | cytosol | - | - | -
R08758 | 5beta-Cholestane-3alpha,7alpha,26-triol -> 2 H+ + 3alpha,7alpha-Dihydroxy-5beta-cholestan-26-al | cytosol | - | - | -
Glycocholate amidohydrolase | H2O + Glycocholate -> Glycine + Cholate | cytosol | - | - | -
3alpha,7alpha-dihydroxy-5beta-cholanoyl-CoA:glycineN-choloyltransferase | Glycine + Chenodeoxycholoyl-CoA -> CoA + Chenodeoxyglycocholate | cytosol | - | - | -
Cholate:CoA ligase (AMP-forming) | ATP + CoA + Cholate <-> PPi + AMP + Choloyl-CoA | cytosol | - | - | -
Taurocholate amidohydrolase | H2O + Taurocholate -> taur + Cholate | cytosol | - | - | -
3alpha,7alpha-dihydroxy-5beta-cholanoyl-CoA:taurineN-choloyltransferase | taur + Chenodeoxycholoyl-CoA -> CoA + Taurochenodeoxycholate | cytosol | - | - | -
3alpha,7alpha,12alpha-trihydroxy-5beta-cholestanoate,NADPH:oxygenoxidoreductase (26-hydroxylating) | NADPH + O2 + H+ + 3alpha,7alpha,12alpha-Trihydroxy-5beta-cholestan-26-al -> H2O + NADP + 3alpha,7alpha,12alpha-Trihydroxy-5beta-cholestanate | cytosol | - | - | -

Subsystem: Primary bile acid biosynthesis